Cardiolipin Biosynthesis CL(i-12:0/14:0/i-18:0/24:0) (SMP0231214)

Organism: Homo sapiens
Category: Metabolite Pathway / Metabolic

Description:
Cardiolipin (CL) is an important component of the inner mitochondrial membrane where it constitutes about 20% of the total lipid composition. It is essential for the optimal function of numerous enzymes that are involved in mitochondrial energy metabolism (Wikipedia). Cardiolipin biosynthesis occurs mainly in the mitochondria, but there also exists an alternative synthesis route for CDP-diacylglycerol that takes place in the endoplasmic reticulum. This second route may supplement this pathway. All membrane-localized enzymes are coloured dark green in the image. First, dihydroxyacetone phosphate (or glycerone phosphate) from glycolysis is used by the cytosolic enzyme glycerol-3-phosphate dehydrogenase [NAD(+)] to synthesize sn-glycerol 3-phosphate. Second, the mitochondrial outer membrane enzyme glycerol-3-phosphate acyltransferase esterifies an acyl-group to the sn-1 position of sn-glycerol 3-phosphate to form 1-acyl-sn-glycerol 3-phosphate (lysophosphatidic acid or LPA). Third, the enzyme 1-acyl-sn-glycerol-3-phosphate acyltransferase converts LPA into phosphatidic acid (PA or 1,2-diacyl-sn-glycerol 3-phosphate) by esterifying an acyl-group to the sn-2 position of the glycerol backbone. PA is then transferred to the inner mitochondrial membrane to continue cardiolipin synthesis. Fourth, magnesium-dependent phosphatidate cytidylyltransferase catalyzes the conversion of PA into CDP-diacylglycerol. Fifth, CDP-diacylglycerol--glycerol-3-phosphate 3-phosphatidyltransferase synthesizes phosphatidylglycerophosphate (PGP). Sixth, phosphatidylglycerophosphatase and protein-tyrosine phosphatase dephosphorylates PGP to form phosphatidylglycerol (PG). Last, cardiolipin synthase catalyzes the synthesis of cardiolipin by transferring a phosphatidyl group from a second CDP-diacylglycerol to PG. It requires a divalent metal cation cofactor.

Proteins:
Glycerol-3-phosphate dehydrogenase [NAD(+)], cytoplasmic (GPD1, P21695); 1-Acyl-sn-glycerol-3-phosphate acyltransferase epsilon (AGPAT5, Q9NUQ2); Phosphatidate cytidylyltransferase 2 (CDS2, O95674); CDP-diacylglycerol--glycerol-3-phosphate 3-phosphatidyltransferase, mitochondrial (PGS1, Q32NB8); Phosphatidylglycerophosphatase and protein-tyrosine phosphatase 1 (PTPMT1, Q8WUK0); Cardiolipin synthase (CRLS1, Q9UJA2); Glycerol-3-phosphate acyltransferase

Genes in the diagram:
GPAM

Metabolites:
Coenzyme A; Cytidine monophosphate; Cytidine triphosphate; Dihydroxyacetone phosphate; Glycerol 3-phosphate; Hydrogen Ion; Isododecanoyl-CoA; LysoPA(i-12:0/0:0); NAD; NADH; PG(16:0/16:0); Phosphate; Pyrophosphate; Tetradecanoyl-CoA ; Water

Reactions among these elements:
1. Dihydroxyacetone phosphate + NADH => Glycerol 3-phosphate + NAD; catalysed by Glycerol-3-phosphate dehydrogenase [NAD(+)], cytoplasmic (GPD1)
2. Isododecanoyl-CoA + Glycerol 3-phosphate => Coenzyme A + LysoPA(i-12:0/0:0); catalysed by Glycerol-3-phosphate acyltransferase (GPAM)

References:
PMID 16678169, PMID 21173190, PMID 22409430, PMID 18238778, PMID 16460752, PMID 24549054, PMID 7772607, PMID 14702039, PMID 17974005